Unified Creole Potato Metabolic Model (oquinterol/GEMs-Phureja-Creole): fatty acid salvage
Organism: an organism or community that the file does not name
3 reactions and 16 genes.
The model file names no subsystems; reactions are grouped by the subsystem or pathway that their identifiers have in BiGG, VMH, KEGG or MetaCyc, so a group may be only a fragment of its pathway.

1. fatty-acid--CoA ligase (decanoate), peroxisomal, EC 6.2.1.3
   ATP + CoA + Decanoate ⇌ PPi + AMP + H+ + Decanoyl-CoA  (d0)
   Genes: g116406.t1 or g117224.t1 or g118368.t1 or g120520.t1 or g121339.t1 or g121341.t1 or g138557.t1 or g158378.t1 or g158379.t1 or g159770.t1 or g177399.t1 or g202757.t1 or g204200.t1 or g21156.t1 or g23057.t1 or g24242.t1

2. fatty-acid--CoA ligase (decanoate), peroxisomal, EC 6.2.1.3
   ATP + CoA + Decanoate ⇌ PPi + AMP + H+ + Decanoyl-CoA  (r0)
   Genes: g116406.t1 or g117224.t1 or g118368.t1 or g120520.t1 or g121339.t1 or g121341.t1 or g138557.t1 or g158378.t1 or g158379.t1 or g159770.t1 or g177399.t1 or g202757.t1 or g204200.t1 or g21156.t1 or g23057.t1 or g24242.t1

3. fatty-acid--CoA ligase (decanoate), peroxisomal, EC 6.2.1.3
   ATP + CoA + Decanoate ⇌ PPi + AMP + H+ + Decanoyl-CoA  (compartment x0)
   Genes: g116406.t1 or g117224.t1 or g118368.t1 or g120520.t1 or g121339.t1 or g121341.t1 or g138557.t1 or g158378.t1 or g158379.t1 or g159770.t1 or g177399.t1 or g202757.t1 or g204200.t1 or g21156.t1 or g23057.t1 or g24242.t1